A KEGG organism pathway
Organism: Marinobacter salinisoli (Prokaryotes > Bacteria > other Gammaproteobacteria > Marinobacter)
Derived from the reference map by orthology, which does not show that the pathway is active here.

[Reaction sequence 1]
(1) L-Glutamate => L-Glutamyl-tRNA(Glu). tRNA(Glu) + L-Glutamate + ATP <=> L-Glutamyl-tRNA(Glu) + Diphosphate + AMP (R05578, EC 6.1.1.17). Catalysed by glutamyl-tRNA synthetase: LPB19_09520.
(2) L-Glutamyl-tRNA(Glu) => (S)-4-Amino-5-oxopentanoate. L-Glutamyl-tRNA(Glu) + NADPH + H+ <=> (S)-4-Amino-5-oxopentanoate + tRNA(Glu) + NADP+ (R04109, EC 1.2.1.70). Catalysed by glutamyl-tRNA reductase: LPB19_07690.
(3) (S)-4-Amino-5-oxopentanoate => 5-Aminolevulinate. 5-Aminolevulinate <=> (S)-4-Amino-5-oxopentanoate (R02272, EC 5.4.3.8). Catalysed by glutamate-1-semialdehyde 2,1-aminomutase: hemL (LPB19_06080).
(4) 5-Aminolevulinate => Porphobilinogen. 2 5-Aminolevulinate <=> Porphobilinogen + 2 H2O (R00036, EC 4.2.1.24). Catalysed by porphobilinogen synthase: hemB (LPB19_02265).
(5) Porphobilinogen => Hydroxymethylbilane. 4 Porphobilinogen + H2O <=> Hydroxymethylbilane + 4 Ammonia (R00084, EC 2.5.1.61). Catalysed by hydroxymethylbilane synthase: hemC (LPB19_05565).
(6) Hydroxymethylbilane => Uroporphyrinogen III. Hydroxymethylbilane <=> Uroporphyrinogen III + H2O (R03165, EC 4.2.1.75). Catalysed by uroporphyrinogen-III synthase: LPB19_05560.
(7) Uroporphyrinogen III => Coproporphyrinogen III. Uroporphyrinogen III <=> Coproporphyrinogen III + 4 CO2 (R03197, EC 4.1.1.37). Catalysed by uroporphyrinogen decarboxylase: hemE (LPB19_06825).
(8) Coproporphyrinogen III => Protoporphyrinogen IX. Coproporphyrinogen III + Oxygen <=> Protoporphyrinogen IX + 2 CO2 + 2 H2O (R03220, EC 1.3.3.3). Catalysed by coproporphyrinogen III oxidase: hemF (LPB19_04025). Alternatively: Coproporphyrinogen III + 2 S-Adenosyl-L-methionine <=> Protoporphyrinogen IX + 2 CO2 + 2 L-Methionine + 2 5'-Deoxyadenosine (R06895, EC 1.3.98.3). Catalysed by oxygen-independent coproporphyrinogen III oxidase: hemN (LPB19_00335).
(9) Protoporphyrinogen IX => Protoporphyrin. Protoporphyrinogen IX + 3 Acceptor <=> Protoporphyrin + 3 Reduced acceptor (R12605, EC 1.3.99.-). Catalysed by protoporphyrinogen IX oxidase: hemJ (LPB19_06095).
(10) Protoporphyrin => Heme. Protoporphyrin + Fe2+ <=> Heme + 2 H+ (R00310, EC 4.98.1.1). Catalysed by protoporphyrin/coproporphyrin ferrochelatase: LPB19_11435.

[Reaction sequence 2]
(1) Chorismate <=> 4-Hydroxybenzoate. 4-Hydroxybenzoate + Pyruvate <=> Chorismate (R01302, EC 4.1.3.40). Catalysed by chorismate lyase: LPB19_02340.
(2) 4-Hydroxybenzoate + all-trans-Polyprenyl diphosphate => 4-Hydroxy-3-polyprenylbenzoate. all-trans-Polyprenyl diphosphate + 4-Hydroxybenzoate <=> 4-Hydroxy-3-polyprenylbenzoate + Diphosphate (R05000, EC 2.5.1.39). Catalysed by 4-hydroxybenzoate polyprenyltransferase: ubiA (LPB19_02345).
(3) 4-Hydroxy-3-polyprenylbenzoate => 2-Polyprenylphenol. 2-Polyprenylphenol + CO2 <=> 4-Hydroxy-3-polyprenylbenzoate (R04985, EC 4.1.1.98). Catalysed by 4-hydroxy-3-polyprenylbenzoate decarboxylase: ubiD (LPB19_05540); flavin prenyltransferase: LPB19_07505.
(4) 2-Polyprenylphenol => 2-Polyprenyl-6-hydroxyphenol. 2-Polyprenylphenol + NADPH + H+ + Oxygen <=> 2-Polyprenyl-6-hydroxyphenol + NADP+ + H2O (R08768, EC 1.14.13.240). Catalysed by 2-polyprenylphenol 6-hydroxylase: LPB19_01610.
(5) 2-Polyprenyl-6-hydroxyphenol => 2-Polyprenyl-6-methoxyphenol. 2-Polyprenyl-6-hydroxyphenol + S-Adenosyl-L-methionine <=> 2-Polyprenyl-6-methoxyphenol + S-Adenosyl-L-homocysteine (R08769, EC 2.1.1.222). Catalysed by 2-polyprenyl-6-hydroxyphenyl methylase / 3-demethylubiquinone-9 3-methyltransferase: ubiG (LPB19_14045).
(6) 2-Polyprenyl-6-methoxyphenol => 2-Methoxy-6-all-trans-polyprenyl-1,4-benzoquinol. 2-Polyprenyl-6-methoxyphenol + Oxygen <=> 2-Methoxy-6-all-trans-polyprenyl-1,4-benzoquinol + H2O (R12658, EC 1.14.13.-). Catalysed by 2-octaprenyl-6-methoxyphenol hydroxylase: ubiH (LPB19_01615).
(7) 2-Methoxy-6-all-trans-polyprenyl-1,4-benzoquinol => 5-Methoxy-2-methyl-3-(all-trans-polyprenyl)benzene-1,4-diol. S-Adenosyl-L-methionine + 2-Methoxy-6-all-trans-polyprenyl-1,4-benzoquinol <=> S-Adenosyl-L-homocysteine + 5-Methoxy-2-methyl-3-(all-trans-polyprenyl)benzene-1,4-diol (R09737, EC 2.1.1.201). Catalysed by demethylmenaquinone methyltransferase / 2-methoxy-6-polyprenyl-1,4-benzoquinol methylase: ubiE (LPB19_01560).
(8) 5-Methoxy-2-methyl-3-(all-trans-polyprenyl)benzene-1,4-diol => 3-Demethylubiquinol. 5-Methoxy-2-methyl-3-(all-trans-polyprenyl)benzene-1,4-diol + Reduced acceptor + Oxygen <=> 3-Demethylubiquinol + Acceptor + H2O (R12067, EC 1.14.99.60). Catalysed by 3-demethoxyubiquinol 3-hydroxylase: LPB19_02465.
(9) 3-Demethylubiquinol => Ubiquinol. S-Adenosyl-L-methionine + 3-Demethylubiquinol <=> S-Adenosyl-L-homocysteine + Ubiquinol (R12657, EC 2.1.1.64). Catalysed by 2-polyprenyl-6-hydroxyphenyl methylase / 3-demethylubiquinone-9 3-methyltransferase: ubiG.

[Reaction sequence 3]
(1) L-Glutamyl-tRNA(Glu) => (S)-4-Amino-5-oxopentanoate. Reaction R04109 (LPB19_07690), as in step 2 of reaction sequence 1.
(2) (S)-4-Amino-5-oxopentanoate => 5-Aminolevulinate. Reaction R02272 (hemL), as in step 3 of reaction sequence 1.
(3) 5-Aminolevulinate => Porphobilinogen. Reaction R00036 (hemB), as in step 4 of reaction sequence 1.
(4) Porphobilinogen => Hydroxymethylbilane. Reaction R00084 (hemC), as in step 5 of reaction sequence 1.
(5) Hydroxymethylbilane => Uroporphyrinogen III. Reaction R03165 (LPB19_05560), as in step 6 of reaction sequence 1.
(6) Uroporphyrinogen III => Precorrin 2. 2 S-Adenosyl-L-methionine + Uroporphyrinogen III <=> 2 S-Adenosyl-L-homocysteine + Precorrin 2 (R03194, EC 2.1.1.107). Catalysed by uroporphyrin-III C-methyltransferase / precorrin-2 dehydrogenase / sirohydrochlorin ferrochelatase: cobA (LPB19_11200); uroporphyrin-III C-methyltransferase: LPB19_05555.
(7) Precorrin 2 => Sirohydrochlorin. Precorrin 2 + NAD+ <=> Sirohydrochlorin + NADH + H+ (R03947, EC 1.3.1.76). Catalysed by uroporphyrin-III C-methyltransferase / precorrin-2 dehydrogenase / sirohydrochlorin ferrochelatase: cobA.
(8) Sirohydrochlorin => Siroheme. Siroheme + 2 H+ <=> Fe2+ + Sirohydrochlorin (R02864, EC 4.99.1.4). Catalysed by uroporphyrin-III C-methyltransferase / precorrin-2 dehydrogenase / sirohydrochlorin ferrochelatase: cobA.

[Reaction sequence 4]
(1) D-Erythrose 4-phosphate <=> 4-Phospho-D-erythronate. D-Erythrose 4-phosphate + NAD+ + H2O <=> 4-Phospho-D-erythronate + NADH + H+ (R01825, EC 1.2.1.72). Catalysed by D-erythrose 4-phosphate dehydrogenase: gap (LPB19_00175).
(2) 4-Phospho-D-erythronate <=> 2-Oxo-3-hydroxy-4-phosphobutanoate. 4-Phospho-D-erythronate + NAD+ <=> 2-Oxo-3-hydroxy-4-phosphobutanoate + NADH + H+ (R04210, EC 1.1.1.290). Catalysed by erythronate-4-phosphate dehydrogenase: pdxB (LPB19_10200).
(3) 2-Oxo-3-hydroxy-4-phosphobutanoate <=> O-Phospho-4-hydroxy-L-threonine. O-Phospho-4-hydroxy-L-threonine + 2-Oxoglutarate <=> 2-Oxo-3-hydroxy-4-phosphobutanoate + L-Glutamate (R05085, EC 2.6.1.52). Catalysed by phosphoserine aminotransferase: serC (LPB19_13360).
(4) O-Phospho-4-hydroxy-L-threonine => 2-Amino-3-oxo-4-phosphonooxybutyrate. O-Phospho-4-hydroxy-L-threonine + NAD+ <=> 2-Amino-3-oxo-4-phosphonooxybutyrate + NADH + H+ (R05681, EC 1.1.1.262). Catalysed by 4-hydroxythreonine-4-phosphate dehydrogenase: pdxA (LPB19_02000).
(5) 2-Amino-3-oxo-4-phosphonooxybutyrate => 3-Amino-2-oxopropyl phosphate. 2-Amino-3-oxo-4-phosphonooxybutyrate <=> 3-Amino-2-oxopropyl phosphate + CO2 (R07406, EC 1.1.1.262). Catalysed by 4-hydroxythreonine-4-phosphate dehydrogenase: pdxA.
(6) 3-Amino-2-oxopropyl phosphate => Pyridoxine phosphate. 3-Amino-2-oxopropyl phosphate + 1-Deoxy-D-xylulose 5-phosphate <=> Pyridoxine phosphate + Orthophosphate + 2 H2O (R05838, EC 2.6.99.2). Catalysed by pyridoxine 5-phosphate synthase: pdxJ (LPB19_08025).
(7) Pyridoxine phosphate => Pyridoxal phosphate. Pyridoxine phosphate + Oxygen <=> Hydrogen peroxide + Pyridoxal phosphate (R00278, EC 1.4.3.5). Catalysed by pyridoxamine 5'-phosphate oxidase: pdxH (LPB19_04595).

[Reaction sequence 5]
(1) UMP <=> UDP. ATP + UMP <=> ADP + UDP (R00158, EC 2.7.4.22). Catalysed by uridylate kinase: pyrH (LPB19_09385).
(2) UDP <=> UTP. ATP + UDP <=> ADP + UTP (R00156, EC 2.7.4.6). Catalysed by nucleoside-diphosphate kinase: ndk (LPB19_12935).
(3) UTP => CTP. ATP + UTP + Ammonia <=> ADP + Orthophosphate + CTP (R00571, EC 6.3.4.2). Catalysed by CTP synthase: LPB19_13810. Alternatively: ATP + UTP + L-Glutamine + H2O <=> ADP + Orthophosphate + CTP + L-Glutamate (R00573, EC 6.3.4.2). Catalysed by CTP synthase: LPB19_13810.
(4) CTP <=> CDP. ATP + CDP <=> ADP + CTP (R00570, EC 2.7.4.6). Catalysed by nucleoside-diphosphate kinase: ndk.

[Reaction sequence 6]
(1) L-Aspartate => Iminoaspartate. L-Aspartate + Oxygen <=> Iminoaspartate + Hydrogen peroxide (R00481, EC 1.4.3.16). Catalysed by L-aspartate oxidase: nadB (LPB19_07960).
(2) Iminoaspartate => Quinolinate. Quinolinate + 2 H2O + Orthophosphate <=> Iminoaspartate + Glycerone phosphate (R04292, EC 2.5.1.72). Catalysed by quinolinate synthase: nadA (LPB19_10535).
(3) Quinolinate => Nicotinate D-ribonucleotide. Nicotinate D-ribonucleotide + Diphosphate + CO2 <=> Quinolinate + 5-Phospho-alpha-D-ribose 1-diphosphate (R03348, EC 2.4.2.19). Catalysed by nicotinate-nucleotide pyrophosphorylase (carboxylating): LPB19_13645.
(4) Nicotinate D-ribonucleotide => Deamino-NAD+. ATP + Nicotinate D-ribonucleotide <=> Diphosphate + Deamino-NAD+ (R03005, EC 2.7.7.18). Catalysed by nicotinate-nucleotide adenylyltransferase: nadD (LPB19_07420).
(5) Deamino-NAD+ => NAD+. ATP + Deamino-NAD+ + L-Glutamine + H2O <=> AMP + Diphosphate + NAD+ + L-Glutamate (R00257, EC 6.3.5.1). Catalysed by NAD+ synthase (glutamine-hydrolysing): LPB19_07020.

[Reaction sequence 7]
(1) Pantothenate => D-4'-Phosphopantothenate. ATP + Pantothenate <=> ADP + D-4'-Phosphopantothenate (R03018, EC 2.7.1.33). Catalysed by type III pantothenate kinase: LPB19_06190.
(2) D-4'-Phosphopantothenate => (R)-4'-Phosphopantothenoyl-L-cysteine. CTP + D-4'-Phosphopantothenate + L-Cysteine <=> CMP + Diphosphate + (R)-4'-Phosphopantothenoyl-L-cysteine (R04231, EC 6.3.2.5). Catalysed by phosphopantothenoylcysteine decarboxylase / phosphopantothenate---cysteine ligase: coaBC (LPB19_02185).
(3) (R)-4'-Phosphopantothenoyl-L-cysteine => Pantetheine 4'-phosphate. (R)-4'-Phosphopantothenoyl-L-cysteine <=> Pantetheine 4'-phosphate + CO2 (R03269, EC 4.1.1.36). Catalysed by phosphopantothenoylcysteine decarboxylase / phosphopantothenate---cysteine ligase: coaBC.
(4) Pantetheine 4'-phosphate => Dephospho-CoA. ATP + Pantetheine 4'-phosphate <=> Diphosphate + Dephospho-CoA (R03035, EC 2.7.7.3). Catalysed by pantetheine-phosphate adenylyltransferase: coaD (LPB19_02245).
(5) Dephospho-CoA => CoA. ATP + Dephospho-CoA <=> ADP + CoA (R00130, EC 2.7.1.24). Catalysed by dephospho-CoA kinase: LPB19_15180.

[Reaction sequence 8]
(1) Pimeloyl-[acyl-carrier protein] => 8-Amino-7-oxononanoate. Pimeloyl-[acyl-carrier protein] + L-Alanine <=> 8-Amino-7-oxononanoate + Acyl-carrier protein + CO2 (R10124, EC 2.3.1.47). Catalysed by 8-amino-7-oxononanoate synthase: bioF (LPB19_15530).
(2) New starting compound: Pimeloyl-CoA => 8-Amino-7-oxononanoate. Pimeloyl-CoA + L-Alanine <=> 8-Amino-7-oxononanoate + CoA + CO2 (R03210, EC 2.3.1.47). Catalysed by 8-amino-7-oxononanoate synthase: bioF.
(3) 8-Amino-7-oxononanoate => 7,8-Diaminononanoate. S-Adenosyl-L-methionine + 8-Amino-7-oxononanoate <=> S-Adenosyl-4-methylthio-2-oxobutanoate + 7,8-Diaminononanoate (R03231, EC 2.6.1.62). Catalysed by adenosylmethionine---8-amino-7-oxononanoate aminotransferase: LPB19_00240.
(4) 7,8-Diaminononanoate => Dethiobiotin. ATP + 7,8-Diaminononanoate + CO2 <=> ADP + Orthophosphate + Dethiobiotin (R03182, EC 6.3.3.3). Catalysed by dethiobiotin synthetase: bioD (LPB19_15520).
(5) Dethiobiotin => Biotin. Dethiobiotin + Sulfur donor + 2 S-Adenosyl-L-methionine + 2 e- + 2 H+ <=> Biotin + 2 L-Methionine + 2 5'-Deoxyadenosine (R01078, EC 2.8.1.6). Catalysed by biotin synthase: bioB (LPB19_15535).

[Reaction sequence 9]
(1) GTP => (8S)-3',8-Cyclo-7,8-dihydroguanosine 5'-triphosphate. GTP + S-Adenosyl-L-methionine + Reduced acceptor <=> (8S)-3',8-Cyclo-7,8-dihydroguanosine 5'-triphosphate + 5'-Deoxyadenosine + L-Methionine + Acceptor (R09394, EC 4.1.99.22). Catalysed by GTP 3',8-cyclase: moaA (LPB19_00330).
(2) (8S)-3',8-Cyclo-7,8-dihydroguanosine 5'-triphosphate => Precursor Z. (8S)-3',8-Cyclo-7,8-dihydroguanosine 5'-triphosphate + H2O <=> Precursor Z + Diphosphate (R11372, EC 4.6.1.17). Catalysed by cyclic pyranopterin monophosphate synthase: moaC (LPB19_07300).
(3) Precursor Z => Molybdopterin. Precursor Z + 2 Thiocarboxy-[sulfur-carrier protein] <=> Molybdopterin + 2 Sulfur-carrier protein (R09395, EC 2.8.1.12). Catalysed by molybdopterin synthase catalytic subunit: LPB19_05515.
(4) Molybdopterin => Adenylated molybdopterin. ATP + Molybdopterin <=> Diphosphate + Adenylated molybdopterin (R09726, EC 2.7.7.75). Catalysed by molybdopterin adenylyltransferase: moaB (LPB19_05530).
(5) Adenylated molybdopterin => Molybdoenzyme molybdenum cofactor. Adenylated molybdopterin + Molybdate <=> Molybdoenzyme molybdenum cofactor + AMP + H2O (R09735, EC 2.10.1.1). Catalysed by molybdopterin molybdotransferase: LPB19_05265, LPB19_05525.

[Reaction sequence 10]
(1) IMP => N6-(1,2-Dicarboxyethyl)-AMP. GTP + IMP + L-Aspartate <=> GDP + Orthophosphate + N6-(1,2-Dicarboxyethyl)-AMP (R01135, EC 6.3.4.4). Catalysed by adenylosuccinate synthase: LPB19_15575.
(2) N6-(1,2-Dicarboxyethyl)-AMP => AMP. N6-(1,2-Dicarboxyethyl)-AMP <=> Fumarate + AMP (R01083, EC 4.3.2.2). Catalysed by adenylosuccinate lyase: purB (LPB19_10255).
(3) AMP => ADP. ATP + AMP <=> 2 ADP (R00127, EC 2.7.4.3). Catalysed by adenylate kinase: adk (LPB19_08070).
(4) ADP => ATP. ATP + NDP <=> ADP + Nucleoside triphosphate (R00331, EC 2.7.4.6). Catalysed by nucleoside-diphosphate kinase: ndk.

[Reaction sequence 11]
(1) Tetrahydrofolate => 5,10-Methylenetetrahydrofolate. 5,10-Methylenetetrahydrofolate + Glycine + H2O <=> Tetrahydrofolate + L-Serine (R00945, EC 2.1.2.1). Catalysed by glycine hydroxymethyltransferase: LPB19_06845.
(2) 5,10-Methylenetetrahydrofolate <=> 5,10-Methenyltetrahydrofolate. 5,10-Methylenetetrahydrofolate + NADP+ <=> 5,10-Methenyltetrahydrofolate + NADPH (R01220, EC 1.5.1.5). Catalysed by methylenetetrahydrofolate dehydrogenase (NADP+) / methenyltetrahydrofolate cyclohydrolase: folD (LPB19_09880).
(3) 5,10-Methenyltetrahydrofolate <=> 10-Formyltetrahydrofolate. 5,10-Methenyltetrahydrofolate + H2O <=> 10-Formyltetrahydrofolate + H+ (R01655, EC 3.5.4.9). Catalysed by methylenetetrahydrofolate dehydrogenase (NADP+) / methenyltetrahydrofolate cyclohydrolase: folD.
(4) 10-Formyltetrahydrofolate => Tetrahydrofolate. Tetrahydrofolate + Formate + ATP <=> ADP + Orthophosphate + 10-Formyltetrahydrofolate (R00943, EC 6.3.4.3). Catalysed by formate--tetrahydrofolate ligase: LPB19_04065.

[Reaction sequence 12]
(1) Octanoyl-[acp] => [Lipoyl-carrier protein E2]-N6-octanoyl-L-lysine. Octanoyl-[acp] + Lipoyl-carrier protein E2 <=> [Lipoyl-carrier protein E2]-N6-octanoyl-L-lysine + Acyl-carrier protein (R12427, EC 2.3.1.181). Catalysed by lipoyl(octanoyl) transferase: lipB (LPB19_07460).
(2) [Lipoyl-carrier protein E2]-N6-octanoyl-L-lysine => Enzyme N6-(dihydrolipoyl)lysine. [Lipoyl-carrier protein E2]-N6-octanoyl-L-lysine + [Fe-S] cluster scaffold protein carrying a [4Fe-4S]2+ cluster + 2 S-Adenosyl-L-methionine + 2 Reduced [2Fe-2S] ferredoxin + 8 H+ <=> Enzyme N6-(dihydrolipoyl)lysine + [Fe-S] cluster scaffold protein + 2 Hydrogen sulfide + 4 Fe2+ + 2 L-Methionine + 2 5'-Deoxyadenosine + 2 Oxidized [2Fe-2S] ferredoxin (R12423, EC 2.8.1.8). Catalysed by lipoyl synthase: lipA (LPB19_07610).
(3) From the substrate of step 1: Octanoyl-[acp] => [Glycine cleavage system H]-N6-octanoyl-L-lysine. Octanoyl-[acp] + Glycine cleavage system H <=> [Glycine cleavage system H]-N6-octanoyl-L-lysine + Acyl-carrier protein (R12428, EC 2.3.1.181). Catalysed by lipoyl(octanoyl) transferase: lipB.
(4) [Glycine cleavage system H]-N6-octanoyl-L-lysine => Dihydrolipoylprotein. [Glycine cleavage system H]-N6-octanoyl-L-lysine + [Fe-S] cluster scaffold protein carrying a [4Fe-4S]2+ cluster + 2 S-Adenosyl-L-methionine + 2 Reduced [2Fe-2S] ferredoxin + 8 H+ <=> Dihydrolipoylprotein + [Fe-S] cluster scaffold protein + 2 Hydrogen sulfide + 4 Fe2+ + 2 L-Methionine + 2 5'-Deoxyadenosine + 2 Oxidized [2Fe-2S] ferredoxin (R12424, EC 2.8.1.8). Catalysed by lipoyl synthase: lipA.

[Reaction sequence 13]
(1) L-Glutamate => gamma-L-Glutamyl-L-cysteine. ATP + L-Glutamate + L-Cysteine <=> ADP + Orthophosphate + gamma-L-Glutamyl-L-cysteine (R00894, EC 6.3.2.2). Catalysed by glutamate---cysteine ligase: LPB19_05440.
(2) gamma-L-Glutamyl-L-cysteine => Glutathione. ATP + gamma-L-Glutamyl-L-cysteine + Glycine <=> ADP + Orthophosphate + Glutathione (R00497, EC 6.3.2.3). Catalysed by glutathione synthase: gshB (LPB19_03010).

[Reaction sequence 14 (genes listed for only part of it)]
(1) Malonyl-[acyl-carrier protein] => Malonyl-[acp] methyl ester. S-Adenosyl-L-methionine + Malonyl-[acyl-carrier protein] <=> S-Adenosyl-L-homocysteine + Malonyl-[acp] methyl ester (R09543, EC 2.1.1.197). Catalysed by malonyl-CoA O-methyltransferase: bioC (LPB19_15525).
(2) Malonyl-[acp] methyl ester => 3-Ketoglutaryl-[acp] methyl ester. Malonyl-[acp] methyl ester + Malonyl-[acyl-carrier protein] <=> 3-Ketoglutaryl-[acp] methyl ester + CO2 + Acyl-carrier protein (R10115, EC 2.3.1.179, 2.3.1.41). Catalysed by 3-oxoacyl-[acyl-carrier-protein] synthase I: fabB (LPB19_07580); 3-oxoacyl-[acyl-carrier-protein] synthase II: fabF (LPB19_09660).
(3) 3-Ketoglutaryl-[acp] methyl ester => 3-Hydroxyglutaryl-[acp] methyl ester. 3-Ketoglutaryl-[acp] methyl ester + NADPH + H+ <=> 3-Hydroxyglutaryl-[acp] methyl ester + NADP+ (R10116, EC 1.1.1.100). Catalysed by 3-oxoacyl-[acyl-carrier protein] reductase: fabG (LPB19_09650), LPB19_11650, LPB19_14795, LPB19_14885.
(4) 3-Hydroxyglutaryl-[acp] methyl ester => Enoylglutaryl-[acp] methyl ester. 3-Hydroxyglutaryl-[acp] methyl ester <=> Enoylglutaryl-[acp] methyl ester + H2O (R10117, EC 4.2.1.59). Catalysed by 3-hydroxyacyl-[acyl-carrier-protein] dehydratase: fabZ (LPB19_09430).
(5) Enoylglutaryl-[acp] methyl ester => Glutaryl-[acp] methyl ester. Enoylglutaryl-[acp] methyl ester + NADPH + H+ <=> Glutaryl-[acp] methyl ester + NADP+ (R10118, EC 1.3.1.10). Catalysed by enoyl-[acyl-carrier protein] reductase I: LPB19_11210.
(6) Glutaryl-[acp] methyl ester => 3-Ketopimeloyl-[acp] methyl ester. Glutaryl-[acp] methyl ester + Malonyl-[acyl-carrier protein] <=> 3-Ketopimeloyl-[acp] methyl ester + CO2 + Acyl-carrier protein (R10119, EC 2.3.1.179, 2.3.1.41). Catalysed by 3-oxoacyl-[acyl-carrier-protein] synthase I: fabB; 3-oxoacyl-[acyl-carrier-protein] synthase II: fabF.
(7) 3-Ketopimeloyl-[acp] methyl ester => 3-Hydroxypimeloyl-[acp] methyl ester. 3-Ketopimeloyl-[acp] methyl ester + NADPH + H+ <=> 3-Hydroxypimeloyl-[acp] methyl ester + NADP+ (R10120, EC 1.1.1.100). Catalysed by 3-oxoacyl-[acyl-carrier protein] reductase: fabG, LPB19_11650, LPB19_14795, LPB19_14885.
(8) 3-Hydroxypimeloyl-[acp] methyl ester => Enoylpimeloyl-[acp] methyl ester. 3-Hydroxypimeloyl-[acp] methyl ester <=> Enoylpimeloyl-[acp] methyl ester + H2O (R10121, EC 4.2.1.59). Catalysed by 3-hydroxyacyl-[acyl-carrier-protein] dehydratase: fabZ.
(9) Enoylpimeloyl-[acp] methyl ester => Pimeloyl-[acyl-carrier protein] methyl ester. Enoylpimeloyl-[acp] methyl ester + NADPH + H+ <=> Pimeloyl-[acyl-carrier protein] methyl ester + NADP+ (R10122, EC 1.3.1.10). Catalysed by enoyl-[acyl-carrier protein] reductase I: LPB19_11210.
(10) Pimeloyl-[acyl-carrier protein] methyl ester => Pimeloyl-[acyl-carrier protein]. Reaction R09725. No gene is listed for this step.

[Reaction sequence 15 (genes listed for only part of it)]
(1) GTP => 2,5-Diamino-6-(5-phospho-D-ribosylamino)pyrimidin-4(3H)-one. GTP + 4 H2O <=> Formate + 2,5-Diamino-6-(5-phospho-D-ribosylamino)pyrimidin-4(3H)-one + 2 Orthophosphate (R00425, EC 3.5.4.25). Catalysed by GTP cyclohydrolase II: ribA (LPB19_07305); 3,4-dihydroxy 2-butanone 4-phosphate synthase / GTP cyclohydrolase II: ribB (LPB19_06860).
(2) 2,5-Diamino-6-(5-phospho-D-ribosylamino)pyrimidin-4(3H)-one => 5-Amino-6-(5'-phosphoribosylamino)uracil. 2,5-Diamino-6-(5-phospho-D-ribosylamino)pyrimidin-4(3H)-one + H2O <=> 5-Amino-6-(5'-phosphoribosylamino)uracil + Ammonia (R03459, EC 3.5.4.26). Catalysed by diaminohydroxyphosphoribosylaminopyrimidine deaminase / 5-amino-6-(5-phosphoribosylamino)uracil reductase: ribD (LPB19_06855).
(3) 5-Amino-6-(5'-phosphoribosylamino)uracil => 5-Amino-6-(5'-phospho-D-ribitylamino)uracil. 5-Amino-6-(5'-phospho-D-ribitylamino)uracil + NADP+ <=> 5-Amino-6-(5'-phosphoribosylamino)uracil + NADPH + H+ (R03458, EC 1.1.1.193). Catalysed by diaminohydroxyphosphoribosylaminopyrimidine deaminase / 5-amino-6-(5-phosphoribosylamino)uracil reductase: ribD.
(4) 5-Amino-6-(5'-phospho-D-ribitylamino)uracil => 5-Amino-6-(1-D-ribitylamino)uracil. Reaction R07280. No gene is listed for this step.
(5) New starting compound: D-Ribulose 5-phosphate => L-3,4-Dihydroxybutan-2-one 4-phosphate. D-Ribulose 5-phosphate <=> L-3,4-Dihydroxybutan-2-one 4-phosphate + Formate (R07281, EC 4.1.99.12). Catalysed by 3,4-dihydroxy 2-butanone 4-phosphate synthase / GTP cyclohydrolase II: ribB.
(6) 5-Amino-6-(1-D-ribitylamino)uracil + L-3,4-Dihydroxybutan-2-one 4-phosphate => 6,7-Dimethyl-8-(D-ribityl)lumazine. 5-Amino-6-(1-D-ribitylamino)uracil + L-3,4-Dihydroxybutan-2-one 4-phosphate <=> 6,7-Dimethyl-8-(D-ribityl)lumazine + 2 H2O + Orthophosphate (R04457, EC 2.5.1.78). Catalysed by 6,7-dimethyl-8-ribityllumazine synthase: ribE (LPB19_06865).
(7) 6,7-Dimethyl-8-(D-ribityl)lumazine => Riboflavin. 2 6,7-Dimethyl-8-(D-ribityl)lumazine <=> Riboflavin + 5-Amino-6-(1-D-ribitylamino)uracil (R00066, EC 2.5.1.9). Catalysed by riboflavin synthase: LPB19_14395.
(8) Riboflavin => FMN. ATP + Riboflavin <=> ADP + FMN (R00549, EC 2.7.1.26). Catalysed by riboflavin kinase / FMN adenylyltransferase: ribF (LPB19_06950).
(9) FMN => FAD. ATP + FMN <=> Diphosphate + FAD (R00161, EC 2.7.7.2). Catalysed by riboflavin kinase / FMN adenylyltransferase: ribF.

[Reaction sequence 16 (genes listed for only part of it)]
(1) GTP => 2,5-Diamino-6-(5-phospho-D-ribosylamino)pyrimidin-4(3H)-one. Reaction R00425 (ribA, ribB), as in step 1 of reaction sequence 15.
(2) 2,5-Diamino-6-(5-phospho-D-ribosylamino)pyrimidin-4(3H)-one => Dihydroneopterin phosphate. Reaction R11072. No gene is listed for this step.
(3) Dihydroneopterin phosphate => 7,8-Dihydroneopterin. Reaction R04621. No gene is listed for this step.
(4) 7,8-Dihydroneopterin => 6-(Hydroxymethyl)-7,8-dihydropterin. 7,8-Dihydroneopterin <=> Glycolaldehyde + 6-(Hydroxymethyl)-7,8-dihydropterin (R03504, EC 4.1.2.25). Catalysed by 7,8-dihydroneopterin aldolase/epimerase/oxygenase: folB (LPB19_05970).
(5) 6-(Hydroxymethyl)-7,8-dihydropterin => 6-Hydroxymethyl-7,8-dihydropterin diphosphate. ATP + 6-(Hydroxymethyl)-7,8-dihydropterin <=> AMP + 6-Hydroxymethyl-7,8-dihydropterin diphosphate (R03503, EC 2.7.6.3). Catalysed by 2-amino-4-hydroxy-6-hydroxymethyldihydropteridine diphosphokinase: folK (LPB19_05975), folK (LPB19_05995).
(6) From the product of step 4: 6-(Hydroxymethyl)-7,8-dihydropterin => Dihydropteroate. 6-(Hydroxymethyl)-7,8-dihydropterin + 4-Aminobenzoate <=> Dihydropteroate + H2O (R03066, EC 2.5.1.15). Catalysed by dihydropteroate synthase: folP (LPB19_01095).
(7) From the product of step 5: 6-Hydroxymethyl-7,8-dihydropterin diphosphate => Dihydropteroate. 6-Hydroxymethyl-7,8-dihydropterin diphosphate + 4-Aminobenzoate <=> Diphosphate + Dihydropteroate (R03067, EC 2.5.1.15). Catalysed by dihydropteroate synthase: folP.
(8) Dihydropteroate => Dihydrofolate. ATP + Dihydropteroate + L-Glutamate <=> ADP + Orthophosphate + Dihydrofolate (R02237, EC 6.3.2.12, 6.3.2.17). Catalysed by dihydrofolate synthase / folylpolyglutamate synthase: folC (LPB19_11155).
(9) Dihydrofolate <=> Tetrahydrofolate. Tetrahydrofolate + NAD+ <=> Dihydrofolate + NADH + H+ (R00936, EC 1.5.1.3). Catalysed by dihydrofolate reductase: LPB19_07345. Alternatively: Tetrahydrofolate + NADP+ <=> Dihydrofolate + NADPH + H+ (R00939, EC 1.5.1.3). Catalysed by dihydrofolate reductase: LPB19_07345.

[Reaction sequence 17 (genes listed for only part of it)]
(1) Sulfur-carrier protein => Adenylyl-[sulfur-carrier protein]. Reaction R07459. No gene is listed for this step.
(2) Adenylyl-[sulfur-carrier protein] => Thiocarboxy-[sulfur-carrier protein]. [Enzyme]-S-sulfanylcysteine + Adenylyl-[sulfur-carrier protein] + Reduced acceptor <=> AMP + Thiocarboxy-[sulfur-carrier protein] + [Enzyme]-cysteine + Acceptor (R07461, EC 2.8.1.4). Catalysed by tRNA uracil 4-sulfurtransferase: thiI (LPB19_02540).
(3) New starting compound: L-Tyrosine => Iminoglycine. Reaction R10246. No gene is listed for this step.
(4) 1-Deoxy-D-xylulose 5-phosphate + Iminoglycine + Thiocarboxy-[sulfur-carrier protein] => 2-[(2R,5Z)-2-Carboxy-4-methylthiazol-5(2H)-ylidene]ethyl phosphate. 1-Deoxy-D-xylulose 5-phosphate + Iminoglycine + Thiocarboxy-[sulfur-carrier protein] <=> 2-[(2R,5Z)-2-Carboxy-4-methylthiazol-5(2H)-ylidene]ethyl phosphate + Sulfur-carrier protein + 2 H2O (R10247, EC 2.8.1.10). Catalysed by thiazole synthase: LPB19_01975.
(5) 2-[(2R,5Z)-2-Carboxy-4-methylthiazol-5(2H)-ylidene]ethyl phosphate => 2-(2-Carboxy-4-methylthiazol-5-yl)ethyl phosphate. Reaction R09977. No gene is listed for this step.
(6) New starting compound: Aminoimidazole ribotide => 4-Amino-2-methyl-5-(phosphooxymethyl)pyrimidine. Aminoimidazole ribotide + S-Adenosyl-L-methionine <=> 4-Amino-2-methyl-5-(phosphooxymethyl)pyrimidine + 5'-Deoxyadenosine + L-Methionine + Formate + CO (R03472, EC 4.1.99.17). Catalysed by phosphomethylpyrimidine synthase: thiC (LPB19_06685).
(7) 4-Amino-2-methyl-5-(phosphooxymethyl)pyrimidine => 4-Amino-5-hydroxymethyl-2-methylpyrimidine diphosphate. ATP + 4-Amino-2-methyl-5-(phosphooxymethyl)pyrimidine <=> ADP + 4-Amino-5-hydroxymethyl-2-methylpyrimidine diphosphate (R04509, EC 2.7.4.7). Catalysed by hydroxymethylpyrimidine/phosphomethylpyrimidine kinase: LPB19_06090.
(8) 4-Amino-5-hydroxymethyl-2-methylpyrimidine diphosphate + 2-(2-Carboxy-4-methylthiazol-5-yl)ethyl phosphate => Thiamin monophosphate. 4-Amino-5-hydroxymethyl-2-methylpyrimidine diphosphate + 2-(2-Carboxy-4-methylthiazol-5-yl)ethyl phosphate <=> Thiamin monophosphate + Diphosphate + CO2 (R10712, EC 2.5.1.3). Catalysed by thiamine-phosphate pyrophosphorylase: LPB19_06085.
(9) Thiamin monophosphate => Thiamin diphosphate. ATP + Thiamin monophosphate <=> ADP + Thiamin diphosphate (R00617, EC 2.7.4.16). Catalysed by thiamine-monophosphate kinase: thiL (LPB19_06875).

[Reaction sequence 18]
(1) L-Glutamine => Carbamoyl phosphate. 2 ATP + L-Glutamine + HCO3- + H2O <=> 2 ADP + Orthophosphate + L-Glutamate + Carbamoyl phosphate (R00575, EC 6.3.5.5). Catalysed by carbamoyl-phosphate synthase large subunit: carB (LPB19_01120); carbamoyl-phosphate synthase small subunit: carA (LPB19_01125).
(2) Carbamoyl phosphate => N-Carbamoyl-L-aspartate. Carbamoyl phosphate + L-Aspartate <=> Orthophosphate + N-Carbamoyl-L-aspartate (R01397, EC 2.1.3.2). Catalysed by aspartate carbamoyltransferase catalytic subunit: LPB19_02985.
(3) N-Carbamoyl-L-aspartate => (S)-Dihydroorotate. (S)-Dihydroorotate + H2O <=> N-Carbamoyl-L-aspartate (R01993, EC 3.5.2.3). Catalysed by dihydroorotase: LPB19_02980, pyrC (LPB19_14095).
(4) (S)-Dihydroorotate => Orotate. (S)-Dihydroorotate + Quinone <=> Orotate + Hydroquinone (R01868, EC 1.3.5.2). Catalysed by dihydroorotate dehydrogenase: LPB19_13280.
(5) Orotate + 5-Phospho-alpha-D-ribose 1-diphosphate => Orotidine 5'-phosphate. Orotidine 5'-phosphate + Diphosphate <=> Orotate + 5-Phospho-alpha-D-ribose 1-diphosphate (R01870, EC 2.4.2.10). Catalysed by orotate phosphoribosyltransferase: pyrE (LPB19_05855).
(6) Orotidine 5'-phosphate => UMP. Orotidine 5'-phosphate <=> UMP + CO2 (R00965, EC 4.1.1.23). Catalysed by orotidine-5'-phosphate decarboxylase: pyrF (LPB19_13315).

[Reaction sequence 19 (genes listed for only part of it)]
(1) L-Valine <=> 3-Methyl-2-oxobutanoic acid. L-Valine + 2-Oxoglutarate <=> 3-Methyl-2-oxobutanoic acid + L-Glutamate (R01214, EC 2.6.1.42). Catalysed by branched-chain amino acid aminotransferase: LPB19_06585.
(2) 3-Methyl-2-oxobutanoic acid => 2-Dehydropantoate. 5,10-Methylenetetrahydrofolate + 3-Methyl-2-oxobutanoic acid + H2O <=> Tetrahydrofolate + 2-Dehydropantoate (R01226, EC 2.1.2.11). Catalysed by 3-methyl-2-oxobutanoate hydroxymethyltransferase: panB (LPB19_05990).
(3) 2-Dehydropantoate => (R)-Pantoate. (R)-Pantoate + NADP+ <=> 2-Dehydropantoate + NADPH + H+ (R02472, EC 1.1.1.169). Catalysed by 2-dehydropantoate 2-reductase: LPB19_09725, LPB19_13615.
(4) New starting compound: L-Aspartate => beta-Alanine. Reaction R00489. No gene is listed for this step.
(5) (R)-Pantoate + beta-Alanine => Pantothenate. ATP + (R)-Pantoate + beta-Alanine <=> AMP + Diphosphate + Pantothenate (R02473, EC 6.3.2.1). Catalysed by pantoate--beta-alanine ligase: LPB19_05985.

[Further reactions]
Sirohydrochlorin => Cobalt-sirohydrochlorin. Sirohydrochlorin + Cobalt ion <=> Cobalt-sirohydrochlorin + 2 H+ (R05807, EC 4.99.1.3). Catalysed by sirohydrochlorin cobaltochelatase: LPB19_12855.
1,4-Dihydroxy-2-naphthoyl-CoA => 1,4-Dihydroxy-2-naphthoate. 1,4-Dihydroxy-2-naphthoyl-CoA + H2O <=> 1,4-Dihydroxy-2-naphthoate + CoA (R07262, EC 3.1.2.28). Catalysed by 1,4-dihydroxy-2-naphthoyl-CoA hydrolase: LPB19_05050.
Demethylmenaquinol => Menaquinol. Demethylmenaquinol + S-Adenosyl-L-methionine <=> Menaquinol + S-Adenosyl-L-homocysteine (R09736, EC 2.1.1.163). Catalysed by demethylmenaquinone methyltransferase / 2-methoxy-6-polyprenyl-1,4-benzoquinol methylase: ubiE.
Cob(II)yrinate a,c diamide => Adenosyl cobyrinate a,c diamide. 2 ATP + 2 Cob(II)yrinate a,c diamide + [Reduced NADPH---hemoprotein reductase] <=> 2 Triphosphate + 2 Adenosyl cobyrinate a,c diamide + [Oxidized NADPH---hemoprotein reductase] (R12184, EC 2.5.1.17). Catalysed by cob(I)alamin adenosyltransferase: LPB19_13620.
Coproporphyrin III => Fe-coproporphyrin III. Fe-coproporphyrin III + 2 H+ <=> Coproporphyrin III + Fe2+ (R11329, EC 4.99.1.9). Catalysed by protoporphyrin/coproporphyrin ferrochelatase: LPB19_11435.
D-Glucose 1-phosphate => UDP-glucose. UTP + D-Glucose 1-phosphate <=> Diphosphate + UDP-glucose (R00289, EC 2.7.7.9). Catalysed by UTP--glucose-1-phosphate uridylyltransferase: galU (LPB19_10600).
UDP-glucose => UDP-glucuronate. UDP-glucose + H2O + 2 NAD+ <=> UDP-glucuronate + 2 NADH + 2 H+ (R00286, EC 1.1.1.22). Catalysed by UDPglucose 6-dehydrogenase: LPB19_10450.
8-Amino-7-(carboxyamino)nonanoate => Dethiobiotin. 8-Amino-7-(carboxyamino)nonanoate + ATP <=> Dethiobiotin + ADP + Orthophosphate (R12934, EC 6.3.3.3). Catalysed by dethiobiotin synthetase: bioD.
Chorismate => 4-Amino-4-deoxychorismate. Chorismate + L-Glutamine <=> 4-Amino-4-deoxychorismate + L-Glutamate (R01716, EC 2.6.1.85). Catalysed by para-aminobenzoate synthetase component I: pabB (LPB19_11020).
4-Amino-4-deoxychorismate => 4-Aminobenzoate. 4-Amino-4-deoxychorismate <=> 4-Aminobenzoate + Pyruvate (R05553, EC 4.1.3.38). Catalysed by 4-amino-4-deoxychorismate lyase: LPB19_09665.
Phylloquinone => Phylloquinol. Phylloquinone + NADH + H+ <=> Phylloquinol + NAD+ (R03816, EC 1.6.5.2). Catalysed by NAD(P)H dehydrogenase (quinone): wrbA (LPB19_13840).
Heme => Heme O. Heme + H2O + trans,trans-Farnesyl diphosphate <=> Heme O + Diphosphate (R07411, EC 2.5.1.141). Catalysed by heme o synthase: LPB19_04195.
Heme O => Heme A. Heme O + H2O + 2 Acceptor <=> Heme A + 2 Reduced acceptor (R07412, EC 1.17.99.9). Catalysed by heme a synthase: LPB19_04190.
GTP => 7,8-Dihydroneopterin 3'-triphosphate. GTP + H2O <=> 7,8-Dihydroneopterin 3'-triphosphate + Formate (R00424, EC 3.5.4.16). Catalysed by GTP cyclohydrolase IA: folE (LPB19_03105).
4-Methyl-5-(2-phosphooxyethyl)thiazole + 4-Amino-5-hydroxymethyl-2-methylpyrimidine diphosphate => Thiamin monophosphate. 4-Amino-5-hydroxymethyl-2-methylpyrimidine diphosphate + 4-Methyl-5-(2-phosphooxyethyl)thiazole <=> Diphosphate + Thiamin monophosphate (R03223, EC 2.5.1.3). Catalysed by thiamine-phosphate pyrophosphorylase: LPB19_06085.
Menaquinone => Menaquinol. Menaquinone + H+ + NADH <=> Menaquinol + NAD+ (R02964, EC 1.6.5.2). Catalysed by NAD(P)H dehydrogenase (quinone): wrbA.
NAD+ => NADP+. ATP + NAD+ <=> ADP + NADP+ (R00104, EC 2.7.1.23). Catalysed by NAD+ kinase: LPB19_09115.
Dihydrofolate <=> Folate. Dihydrofolate + NAD+ <=> Folate + NADH + H+ (R02235, EC 1.5.1.3). Catalysed by dihydrofolate reductase: LPB19_07345.
Folate => Tetrahydrofolate. Tetrahydrofolate + 2 NAD+ <=> Folate + 2 NADH + 2 H+ (R00937, EC 1.5.1.3). Catalysed by dihydrofolate reductase: LPB19_07345.
Tetrahydrofolate <=> THF-L-glutamate. ATP + Tetrahydrofolate + L-Glutamate <=> ADP + Orthophosphate + THF-L-glutamate (R00942, EC 6.3.2.17). Catalysed by dihydrofolate synthase / folylpolyglutamate synthase: folC.
Folate => Tetrahydrofolate. Tetrahydrofolate + 2 NADP+ <=> Folate + 2 NADPH + 2 H+ (R00940, EC 1.5.1.3). Catalysed by dihydrofolate reductase: LPB19_07345.
Dihydrofolate <=> Folate. Dihydrofolate + NADP+ <=> Folate + NADPH + H+ (R02236, EC 1.5.1.3). Catalysed by dihydrofolate reductase: LPB19_07345.
UDP-glucuronate <=> UDP-D-galacturonate (R01385, EC 5.1.3.6). Catalysed by UDP-glucuronate 4-epimerase: LPB19_10580.
4-Amino-5-hydroxymethyl-2-methylpyrimidine => 4-Amino-2-methyl-5-(phosphooxymethyl)pyrimidine. ATP + 4-Amino-5-hydroxymethyl-2-methylpyrimidine <=> ADP + 4-Amino-2-methyl-5-(phosphooxymethyl)pyrimidine (R03471, EC 2.7.1.49). Catalysed by hydroxymethylpyrimidine/phosphomethylpyrimidine kinase: LPB19_06090.
Enzyme N6-(dihydrolipoyl)lysine <=> Enzyme N6-(lipoyl)lysine. Enzyme N6-(dihydrolipoyl)lysine + NAD+ <=> Enzyme N6-(lipoyl)lysine + NADH + H+ (R07618, EC 1.8.1.4). Catalysed by dihydrolipoyl dehydrogenase: LPB19_01895, lpdA (LPB19_12725).
L-Methionine => S-Adenosyl-L-methionine. Orthophosphate + Diphosphate + S-Adenosyl-L-methionine <=> ATP + L-Methionine + H2O (R00177, EC 2.5.1.6). Catalysed by S-adenosylmethionine synthetase: LPB19_00190.
Cob(I)alamin => Cobamide coenzyme. ATP + Cob(I)alamin <=> Triphosphate + Cobamide coenzyme (R01492, EC 2.5.1.17). Catalysed by cob(I)alamin adenosyltransferase: LPB19_13620.
L-Cysteine => [Enzyme]-S-sulfanylcysteine. [Enzyme]-cysteine + L-Cysteine <=> [Enzyme]-S-sulfanylcysteine + L-Alanine (R07460, EC 2.8.1.7). Catalysed by cysteine desulfurase: LPB19_12940.
7,8-Dihydrobiopterin => Tetrahydrobiopterin. Tetrahydrobiopterin + NADP+ <=> 7,8-Dihydrobiopterin + NADPH + H+ (R11765, EC 1.5.1.3). Catalysed by dihydrofolate reductase: LPB19_07345.
THF-polyglutamate <=> THF-polyglutamate. ATP + THF-polyglutamate(n) + L-Glutamate <=> ADP + Orthophosphate + THF-polyglutamate(n+1) (R04241, EC 6.3.2.17). Catalysed by dihydrofolate synthase / folylpolyglutamate synthase: folC.

The pathway described above: Biosynthesis of cofactors - Marinobacter salinisoli
KEGG pathway msan01240
Class: Pathway map

[Modules complete in this genome]
Adenine ribonucleotide biosynthesis, IMP => ADP,ATP (M00049)
Pyrimidine ribonucleotide biosynthesis, UMP => UDP/UTP,CDP/CTP (M00052)
C1-unit interconversion, prokaryotes (M00140)
NAD biosynthesis, aspartate => quinolinate => NAD (M00115)
Ubiquinone biosynthesis, prokaryotes, chorismate (+ polyprenyl-PP) => ubiquinol (M00117)
Glutathione biosynthesis, glutamate => glutathione (M00118)
Coenzyme A biosynthesis, pantothenate => CoA (M00120)
Heme biosynthesis, plants and bacteria, glutamate => heme (M00121)
Biotin biosynthesis, pimeloyl-ACP/CoA => biotin (M00123)
Pyridoxal phosphate biosynthesis, erythrose-4P => pyridoxal-P (M00124)
Siroheme biosynthesis, glutamyl-tRNA => siroheme (M00846)
Lipoic acid biosynthesis, plants and bacteria, octanoyl-ACP => dihydrolipoyl-E2/H (M00881)
Molybdenum cofactor biosynthesis, GTP => molybdenum cofactor (M00880)
